blankName (saracardoso/Metabolic_Models): Valine, leucine, and isoleucine metabolism
Organism: Homo sapiens
52 reactions and 48 genes.

- AKG + valine → 3-methyl-2-oxobutyrate + glutamate in the cytosol. MAR03747 (EC 2.6.1.42), encoded by BCAT1. KEGG R01214; MetaNetX MNXR96230.
- 3-methyl-2-oxobutyrate + H+ + NADH ⇌ NAD+ + 2-Hydroxy-Isovalerate in the cytosol. Formation of 2-Hydroxy-Isovalerate (EC 1.1.1.27), encoded by (LDHB and LDHA) or LDHB or LDHA or UEVLD or LDHC or LDHAL6A or LDHAL6B. PMID 1429566.
- AKG + isoleucine → 2-oxo-3-methylvalerate + glutamate in the cytosol. MAR03777 (EC 2.6.1.42), encoded by BCAT1. KEGG R01090; MetaNetX MNXR96228.
- 2-oxo-3-methylvalerate + H+ + NADH → NAD+ + 2-Hydroxy-3-Methyl-Valerate in the cytosol. Formation of 2-Hydroxy-3-Methyl-Valerate (EC 1.1.1.27), encoded by (LDHB and LDHA) or LDHB or LDHA or UEVLD or LDHC or LDHAL6A or LDHAL6B. PMID 1429566. Closed in the default model.
- 2-methyl-3-oxopropanoate + H2O + NAD+ → 2 H+ + methylmalonate + NADH in the cytosol. MAR04797 (EC 1.2.1.3), encoded by ALDH3A2 or ALDH2 or ALDH1B1 or ALDH9A1 or ALDH7A1. PMID 10947204, 10989432, 1527093, 16683190, 8120000, 8155713, 8634152, 9787093. KEGG R03869; MetaNetX MNXR105358, MNXR95762. Closed in the default model.
- AKG + leucine → 4-methyl-2-oxopentanoate + glutamate in the cytosol. MAR06923 (EC 2.6.1.42, 2.6.1.6), encoded by BCAT1. KEGG R01090; MetaNetX MNXR96229.
- 4-methyl-2-oxopentanoate + O2 → beta-hydroxy-beta-methylbutyrate + CO2 in the cytosol. MAR06924 (EC 1.13.11.-), encoded by ALOXE3 or ALOX12B or IDO2. PMID 11027593, 11027593, 11027593, 11027593. MetaNetX MNXR103504.
- 3-methylcrotonyl-CoA + ubiquinol ⇌ isovaleryl-CoA + ubiquinone in the mitochondria. MAR03769 (EC 1.3.8.4), encoded by IVD. PMID 3597357, 9214289. KEGG R04095; MetaNetX MNXR95318.
- 3-methylcrotonyl-CoA + ATP + HCO3- → 3-methylglutaconyl-CoA + ADP + H+ + Pi in the mitochondria. MAR03773 (EC 6.4.1.4), encoded by MCCC1 and MCCC2. PMID 11401427. KEGG R04138; MetaNetX MNXR101411.
- 3-methylglutaconyl-CoA + H2O ⇌ HMG-CoA in the mitochondria. MAR03775 (EC 4.2.1.18), encoded by AUH. PMID 3071703. KEGG R02085; MetaNetX MNXR101513, MNXR107307.
- 3-methylglutaconyl-CoA + H2O → CoA + H+ + 3-Methyl-Glutaconate in the mitochondria. Formation of 3-Methyl-Glutaconate, no gene assigned. PMID 7603789. Closed in the default model.
- 2-methyl-3-oxopropanoate + H2O + O2 → H+ + H2O2 + methylmalonate in the cytosol. MAR03790 (EC 1.2.3.1), encoded by AOX1. PMID 11569919, 16143537. KEGG R03871; MetaNetX MNXR105359, MNXR108490. Closed in the default model.
- glycine + phenylacetyl-CoA → CoA + H+ + Phenylacetylglycine_phacgly in the cytosol. Glycine N-Acyltransferase, Phenylacetate (EC 2.3.1.13), no gene assigned. Closed in the default model.
- H2O + HMG-CoA → CoA + H+ + 3-Hydroxy-3-Methyl-Glutarate in the cytosol. Formation of 3-Hydroxy-3-Methyl-Glutarate, no gene assigned. PMID 11755680, 20470824.
- H+ + NADPH + 3-Methyl-Glutaconate → NADP+ + 3-Methyl-Glutarate in the cytosol. Formation of 3-Methyl-Glutarate, no gene assigned. PMID 20882351, 21050883. Closed in the default model.
- H2O + 3-Hydroxyisovaleryl Coenzyme A → CoA + H+ + 3-Hydroxyisovaleric Acid in the mitochondria. Formation of 3-Hydroxy-Isovalerate, no gene assigned. PMID 4684367, 7116632. Closed in the default model.
- 2-methylacetoacetyl-CoA + CoA → acetyl-CoA + propanoyl-CoA in the mitochondria. MAR03206 (EC 2.3.1.16), encoded by HADHA and HADHB and ACAA2. PMID 10064897, 1121274, 15043762, 2575092, 6378901, 7958339. KEGG R00927; MetaNetX MNXR95195.
- acetyl-CoA + isoleucine → CoA + H+ + Acetyl Isoleucine (Chemspider Id: 9964364) in the mitochondria. Acetylation of Isoleucine, no gene assigned. PMID 24816252. Closed in the default model.
- acetyl-CoA + leucine → CoA + H+ + N-Acetylleucine in the mitochondria. Acetylation of Leucine, no gene assigned. PMID 24816252. Closed in the default model.
- ATP + HCO3- + propanoyl-CoA → ADP + H+ + methylmalonyl-CoA + Pi in the mitochondria. MAR03208 (EC 6.4.1.3), encoded by PCCB and PCCA. PMID 2740237, 6765947. Rhea 43661, 43660; KEGG R01859; MetaNetX MNXR103100.
- methylmalonyl-CoA → (R)-methylmalonyl-CoA in the mitochondria. MAR03213 (EC 5.1.99.1), encoded by MCEE. PMID 11481338, 2862845, 3071715, 13934211, 11481338. Rhea 20555, 20553; KEGG R02765; MetaNetX MNXR101657.
- (R)-methylmalonyl-CoA → succinyl-CoA in the mitochondria. MAR03215 (EC 5.4.99.2), encoded by MMUT. PMID 2453061, 6124211, 9285782. Rhea 22889, 22888; KEGG R00833; MetaNetX MNXR101661.
- H+ + methylmalonyl-CoA → CO2 + propanoyl-CoA in the mitochondria. MAR08787 (EC 4.1.1.9), encoded by MLYCD. KEGG R00923; MetaNetX MNXR101656.
- propanoyl-CoA + ubiquinone → acrylyl-CoA + ubiquinol in the mitochondria. MAR03211 (EC 1.3.8.7), encoded by ACADM. PMID 10502673, 3597357, 4062874. KEGG R00924; MetaNetX MNXR103101. Closed in the default model.
- AMP + H+ + propanoyl-CoA → CoA + propinol adenylate in the mitochondria. MAR03796 (EC 6.2.1.1, 6.2.1.17), encoded by ACSS3 or ACSS2 or ACSS1. PMID 10843999, 1924964, 2009071, 2884217, 7341659. KEGG R00926; MetaNetX MNXR105315, MNXR106754. Closed in the default model.
- H2O + methylmalonyl-CoA → CoA + H+ + methylmalonate in the mitochondria. (S)-Methylmalonyl Coenzyme A Hydrolase (EC 3.1.2.17), no gene assigned. PMID 3071714, 6885824. MetaNetX MNXR105351. Closed in the default model.
- CoA + H+ + methylmalonate → (R)-methylmalonyl-CoA + H2O in the mitochondria. MAR03763 (EC 3.1.2.17, 1.2.1.18), encoded by ALDH6A1. PMID 3071714, 6885824. KEGG R02764; MetaNetX MNXR105351.
- AKG + valine → 3-methyl-2-oxobutyrate + glutamate in the mitochondria. MAR03744 (EC 2.6.1.42), encoded by BCAT2. PMID 12234469, 12504794, 8938168, 9681479, 974100. KEGG R01214; MetaNetX MNXR96230. Closed in the default model.
- 3-methyl-2-oxobutyrate + CoA + NAD+ → CO2 + isobutyryl-CoA + NADH in the mitochondria. MAR03748 (EC 1.2.1.25), encoded by BCKDHB and TMEM91 and BCKDHA. KEGG R01210; MetaNetX MNXR102173, MNXR107999.
- CoA + S-(2-methylpropanoyl)-dihydrolipoamide ⇌ dihydrolipoamide + isobutyryl-CoA in the mitochondria. MAR06417 (EC 2.3.1.168), encoded by DBT. PMID 9665099, 2699399, 9665099, 2699399. KEGG R02662; MetaNetX MNXR107649, MNXR97451.
- isobutyryl-CoA + ubiquinone → methacrylyl-CoA + ubiquinol in the mitochondria. MAR03751 (EC 1.3.8.1, 1.3.99.12), encoded by ACADS or ACADSB. PMID 12855692, 6401712, 6874697, 3597357. KEGG R02660.
- H2O + methacrylyl-CoA → 3-hydroxyisobutyryl-CoA in the mitochondria. MAR03753 (EC 4.2.1.17), encoded by HADHA and EHHADH and ECHS1. PMID 10671535, 12467702. KEGG R04224; MetaNetX MNXR97885.
- 3-hydroxyisobutyryl-CoA + H2O → 3-hydroxyisobutyrate + CoA + H+ in the mitochondria. MAR03755 (EC 3.1.2.4), encoded by HIBCH. PMID 11580916, 8188708. KEGG R03352; MetaNetX MNXR108112.
- 3-hydroxyisobutyrate + NAD+ → 2-methyl-3-oxopropanoate + H+ + NADH in the mitochondria. MAR03757 (EC 1.1.1.31, 1.1.1.35), encoded by HSD17B10 or HIBADH or HADH. PMID 10329704, 10989433, 16466957, 16794601, 6773478, 8313870, 8687463. KEGG R02047; MetaNetX MNXR100634.
- 2-methyl-3-oxopropanoate + CoA + NAD+ → (R)-methylmalonyl-CoA + H+ + NADH in the mitochondria. MAR03761 (EC 1.2.1.18), encoded by ALDH6A1. PMID 10989432, 2768248. KEGG R03381; MetaNetX MNXR101668, MNXR108132.
- 2-methyl-3-oxopropanoate + CoA + NAD+ → CO2 + NADH + propanoyl-CoA in the mitochondria. MAR03795 (EC 1.2.1.27), encoded by ALDH6A1. PMID 10989432, 1527093, 2768248, 8120000. KEGG R00922; MetaNetX MNXR101662.
- 2-methyl-3-oxopropanoate + glutamate ⇌ AKG + L-3-amino-isobutanoate in the mitochondria. MAR08088 (EC 2.6.1.22), encoded by ABAT. KEGG R04188; MetaNetX MNXR108721, MNXR94851.
- AKG + isoleucine → 2-oxo-3-methylvalerate + glutamate in the mitochondria. MAR03778 (EC 2.6.1.42), encoded by BCAT2. PMID 12234469, 12504794, 8938168, 9681479, 974100. KEGG R01090; MetaNetX MNXR96228, MNXR96229. Closed in the default model.
- 2-oxo-3-methylvalerate + H+ + lipoamide → CO2 + S-(2-methylbutanoyl)-dihydrolipoamide in the mitochondria. MAR06419 (EC 1.2.4.4), encoded by BCKDHB and TMEM91 and BCKDHA. PMID 11839747, 12387880, 15576032. KEGG R04225; MetaNetX MNXR108745, MNXR94911.
- CoA + S-(2-methylbutanoyl)-dihydrolipoamide → 2-methylbutyryl-CoA + dihydrolipoamide in the mitochondria. MAR06420 (EC 2.3.1.168), encoded by DBT. PMID 1943690. KEGG R03174; MetaNetX MNXR108002, MNXR97450.
- 2-methylbutyryl-CoA + ubiquinone ⇌ tiglyl-CoA + ubiquinol in the mitochondria. MAR03783 (EC 1.3.8.1, 1.3.99.12), encoded by ACADS or ACADSB. PMID 6401712. KEGG R03172; MetaNetX MNXR108000.
- H2O + tiglyl-CoA → (S)-3-hydroxy-2-methylbutyryl-CoA in the mitochondria. MAR03785 (EC 4.2.1.17), encoded by HADHA and EHHADH and ECHS1. PMID 10671535, 12467702. KEGG R04204; MetaNetX MNXR97894.
- (S)-3-hydroxy-2-methylbutyryl-CoA + NAD+ ⇌ 2-methylacetoacetyl-CoA + H+ + NADH in the mitochondria. MAR03823 (EC 1.1.1.178, 1.1.1.35), encoded by HSD17B10 or HADH. PMID 10329704, 7639524, 8687463. KEGG R04203; MetaNetX MNXR100550.
- (S)-3-hydroxy-2-methylbutyryl-CoA + H2O → CoA + H+ + 2-Methyl-3-Hydroxy-Butyrate in the mitochondria. Formation of 2-Methyl-3-Hydroxy-Butyrate, no gene assigned. PMID 10755375, 1861461, 8487503. Closed in the default model.
- 2-oxo-3-methylvalerate + CoA + NAD+ → 2-methylbutyryl-CoA + CO2 + NADH in the mitochondria. MAR03780 (EC 1.2.1.25), encoded by BCKDHB and TMEM91 and BCKDHA. KEGG R03171; MetaNetX MNXR102174, MNXR107999.
- 2-methyl-3-oxopropanoate + glutamate ⇌ AKG + D-3-amino-isobutanoate in the mitochondria. MAR03792 (EC 2.6.1.22, 2.6.1.40), encoded by AGXT2 or ABAT. PMID 5773299. KEGG R02048; MetaNetX MNXR105346.
- AKG + leucine → 4-methyl-2-oxopentanoate + glutamate in the mitochondria. MAR03765 (EC 2.6.1.42, 2.6.1.6), encoded by BCAT2. PMID 12234469, 12504794, 8938168, 9681479, 974100. KEGG R01090; MetaNetX MNXR96229. Closed in the default model.
- 4-methyl-2-oxopentanoate + H+ + lipoamide → CO2 + S-(3-methylbutanoyl)-dihydrolipoamide in the mitochondria. MAR06421 (EC 1.2.4.4), encoded by BCKDHB and TMEM91 and BCKDHA. PMID 11839747, 12387880, 15576032. KEGG R01702; MetaNetX MNXR107132, MNXR95029.
- CoA + S-(3-methylbutanoyl)-dihydrolipoamide → dihydrolipoamide + isovaleryl-CoA in the mitochondria. MAR06422 (EC 2.3.1.168), encoded by DBT. PMID 1943690. KEGG R04097; MetaNetX MNXR108654, MNXR97452.
- 4-methyl-2-oxopentanoate + CoA + NAD+ → CO2 + isovaleryl-CoA + NADH in the mitochondria. MAR03767 (EC 1.2.1.25), encoded by BCKDHB and TMEM91 and BCKDHA. KEGG R01651; MetaNetX MNXR102172, MNXR107999.
- 2-methyl-3-oxopropanoate + H2O + NAD+ → 2 H+ + methylmalonate + NADH in the mitochondria. MAR03759 (EC 1.2.1.3, 1.2.3.1), encoded by ALDH3A2 or ALDH2 or ALDH1B1 or AOX1 or ALDH9A1 or ALDH7A1. PMID 10947204, 10989432, 1527093, 16683190, 8120000, 8155713, 8634152, 9787093. KEGG R03869; MetaNetX MNXR105358, MNXR95762. Closed in the default model.
- 3-methyl-2-oxobutyrate + H+ + lipoamide → CO2 + S-(2-methylpropanoyl)-dihydrolipoamide in the mitochondria. MAR06416 (EC 1.2.4.4), encoded by BCKDHB and TMEM91 and BCKDHA. PMID 11839747, 12387880, 15576032. KEGG R01701; MetaNetX MNXR107131, MNXR94910.

Genes: HADHA, HADHB, ACAA2, PCCB, PCCA, ACADM, MCEE, MMUT, BCAT1, BCAT2, HSD17B10, HIBADH, HADH, ALDH6A1, ALDH3A2, ALDH2, ALDH1B1, ALDH9A1, ALDH7A1, DBT, BCKDHB, TMEM91, BCKDHA, ALOXE3, ALOX12B, IDO2, ABAT, MLYCD, ACADS, ACADSB, EHHADH, ECHS1, HIBCH, AOX1, IVD, MCCC1, MCCC2, AUH, AGXT2, ACSS3, ACSS2, ACSS1, LDHB, LDHA, UEVLD, LDHC, LDHAL6A, LDHAL6B